Chloroalkane and chloroalkene degradation - Streptococcus pyogenes A20 (serotype M1)
KEGG pathway spya00625
Organism: Streptococcus pyogenes A20 (serotype M1) (Prokaryotes > Bacteria > Bacilli > Streptococcus)
Derived from the reference map by orthology, which does not show that the pathway is active here.
Class: Metabolism > Xenobiotics biodegradation and metabolism

Reactions
* trans-3-Chloro-2-propene-1-ol => trans-3-Chloroallyl aldehyde. trans-3-Chloro-2-propene-1-ol + NAD+ <=> trans-3-Chloroallyl aldehyde + NADH + H+ (R05233, EC 1.1.1.1). Catalysed by acetaldehyde dehydrogenase / alcohol dehydrogenase: adh2 (A20_0072); alcohol dehydrogenase, propanol-preferring: adhA (A20_0073).
* cis-3-Chloro-2-propene-1-ol => cis-3-Chloroallyl aldehyde. cis-3-Chloro-2-propene-1-ol + NAD+ <=> cis-3-Chloroallyl aldehyde + NADH + H+ (R05234, EC 1.1.1.1). Catalysed by acetaldehyde dehydrogenase / alcohol dehydrogenase: adh2; alcohol dehydrogenase, propanol-preferring: adhA.
